A KEGG organism pathway
Organism: Alteromonas australica DE170 (Prokaryotes > Bacteria > other Gammaproteobacteria > Alteromonas)
The steps and any description are KEGG's general ones. This genome's genes are matched to them by orthology.

Reaction sequence 1:
(1) L-Tyrosine <=> 3-(4-Hydroxyphenyl)pyruvate. L-Tyrosine + 2-Oxoglutarate <=> 3-(4-Hydroxyphenyl)pyruvate + L-Glutamate (R00734, EC 2.6.1.1, 2.6.1.9). Catalysed by aspartate aminotransferase: EP12_11520; histidinol-phosphate aminotransferase: EP12_16455, EP12_11905.
(2) 3-(4-Hydroxyphenyl)pyruvate => Homogentisate. 3-(4-Hydroxyphenyl)pyruvate + Oxygen <=> Homogentisate + CO2 (R02521, EC 1.13.11.27). Catalysed by 4-hydroxyphenylpyruvate dioxygenase: EP12_07920.
(3) Homogentisate => 4-Maleylacetoacetate. Homogentisate + Oxygen <=> 4-Maleylacetoacetate (R02519, EC 1.13.11.5). Catalysed by homogentisate 1,2-dioxygenase: EP12_07925.
(4) 4-Maleylacetoacetate <=> 4-Fumarylacetoacetate (R03181, EC 5.2.1.2). Catalysed by maleylacetoacetate isomerase: EP12_05575.
(5) 4-Fumarylacetoacetate => Acetoacetate + Fumarate. Acetoacetate + Fumarate <=> 4-Fumarylacetoacetate + H2O (R01364, EC 3.7.1.2). Catalysed by fumarylacetoacetate (FAA) hydrolase: EP12_05570.

Further reactions:
* Succinate semialdehyde => Succinate. Succinate semialdehyde + NAD+ + H2O <=> Succinate + NADH + H+ (R00713, EC 1.2.1.16). Catalysed by succinate-semialdehyde dehydrogenase / glutarate-semialdehyde dehydrogenase: EP12_19420.
* Succinate semialdehyde => Succinate. Succinate semialdehyde + NADP+ + H2O <=> Succinate + NADPH + H+ (R00714, EC 1.2.1.16, 1.2.1.79). Catalysed by succinate-semialdehyde dehydrogenase / glutarate-semialdehyde dehydrogenase: EP12_19420.
* 3,4-Dihydroxyphenylethyleneglycol <=> 3,4-Dihydroxymandelaldehyde. 3,4-Dihydroxyphenylethyleneglycol + NAD+ <=> 3,4-Dihydroxymandelaldehyde + NADH + H+ (R04880, EC 1.1.1.1). Catalysed by S-(hydroxymethyl)glutathione dehydrogenase / alcohol dehydrogenase: EP12_15335.

This pathway is Tyrosine metabolism - Alteromonas australica DE170.
KEGG pathway aaus00350
Class: Metabolism > Amino acid metabolism
